Lactobacillus pentosus MP-10 (Tjmoutinho/Lactobacillus): Nicotinate and nicotinamide metabolism
Organism: Lactiplantibacillus pentosus
8 reactions and 9 genes.
The model file names no subsystems; reactions are grouped by the subsystem or pathway that their identifiers have in BiGG, VMH, KEGG or MetaCyc, so a group may be only a fragment of its pathway.

- H2O + Nicotinamide -> NH3 + Niacin in the cytosol. Nicotinamide amidohydrolase (EC 3.5.1.19, 3.5.1.4), encoded by 1028490_._4_._peg_._2718.
- PPi + Nicotinate ribonucleotide <-> PRPP + Niacin in the cytosol. Nicotinate D-ribonucleotide:diphosphate phosphoribosyltransferase (EC 2.4.2.11), encoded by 1028490_._4_._peg_._2859 or 1028490_._4_._peg_._789.
- H+ + PRPP + Quinolinate -> CO2 + PPi + Nicotinate ribonucleotide in the cytosol. Nicotinate-nucleotide:pyrophosphate phosphoribosyltransferase (carboxylating) (EC 2.4.2.19), encoded by 1028490_._4_._peg_._1319.
- ATP + Nicotinate ribonucleotide <-> PPi + Deamido-NAD in the cytosol. ATP:nicotinamide-nucleotide adenylyltransferase (EC 2.7.7.1, 2.7.7.18), encoded by 1028490_._4_._peg_._1740 or 1028490_._4_._peg_._1740.
- ATP + NH3 + Deamido-NAD -> NAD + PPi + AMP + 2 H+ in the cytosol. deamido-NAD+:ammonia ligase (AMP-forming) (EC 6.3.1.5, 6.3.5.1), encoded by 1028490_._4_._peg_._790.
- ATP + N-Ribosylnicotinamide <-> ADP + H+ + Nicotinamide ribonucleotide in the cytosol. ATP:N-ribosylnicotinamide 5'-phosphotransferase (EC 2.7.1.22), encoded by 1028490_._4_._peg_._1068 or 1028490_._4_._peg_._2182.
- ATP + Nicotinamide ribonucleotide <-> NAD + PPi in the cytosol. ATP:nicotinamide-nucleotide adenylyltransferase (EC 2.7.7.1, 2.7.7.18), encoded by 1028490_._4_._peg_._1740.
- ATP + NAD <-> NADP + ADP + H+ in the cytosol. ATP:NAD+ 2'-phosphotransferase (EC 2.7.1.23), encoded by 1028490_._4_._peg_._2351.